A KEGG organism pathway
Organism: Streptococcus suis T15 (Prokaryotes > Bacteria > Bacilli > Streptococcus)
Projected from a reference pathway through KEGG orthologs, so not all of it need apply to this organism.

[Reactions]
D-Fructose 6-phosphate <=> D-Mannose 6-phosphate. D-Mannose 6-phosphate <=> D-Fructose 6-phosphate (R00772, EC 5.3.1.8). Catalysed by mannose-6-phosphate isomerase: manA (T15_1623).
D-Fructose => D-Fructose 6-phosphate. ATP + D-Fructose <=> ADP + D-Fructose 6-phosphate (R00760, EC 2.7.1.4). Catalysed by fructokinase: scrK (T15_1877).
D-Fructose 6-phosphate => D-Fructose 1,6-bisphosphate. ATP + D-Fructose 6-phosphate <=> ADP + D-Fructose 1,6-bisphosphate (R00756, EC 2.7.1.11). Catalysed by 6-phosphofructokinase 1: pfk (T15_1436).
D-Fructose 1,6-bisphosphate <=> D-Glyceraldehyde 3-phosphate. D-Fructose 1,6-bisphosphate <=> Glycerone phosphate + D-Glyceraldehyde 3-phosphate (R01068, EC 4.1.2.13). Catalysed by fructose-bisphosphate aldolase, class II: fbaA (T15_0342).
D-Glyceraldehyde 3-phosphate <=> Glycerone phosphate (R01015, EC 5.3.1.1). Catalysed by triosephosphate isomerase (TIM): tpiA (T15_0528).
D-Fructose 1-phosphate <=> Glycerone phosphate + D-Glyceraldehyde (R02568, EC 4.1.2.13). Catalysed by fructose-bisphosphate aldolase, class II: fbaA.
D-Fructose 1-phosphate => D-Fructose 1,6-bisphosphate. ATP + D-Fructose 1-phosphate <=> ADP + D-Fructose 1,6-bisphosphate (R13203, EC 2.7.1.56). Catalysed by 1-phosphofructokinase: fruK (T15_1137).
D-Fructose => D-Fructose 1-phosphate. Protein N(pi)-phospho-L-histidine + D-Fructose <=> Protein histidine + D-Fructose 1-phosphate (R03232, EC 2.7.1.202). Catalysed by fructose PTS system EIIBC or EIIC component: T15_1136.
D-Mannose => D-Mannose 6-phosphate. Protein N(pi)-phospho-L-histidine + D-Mannose <=> Protein histidine + D-Mannose 6-phosphate (R02630, EC 2.7.1.191). Catalysed by mannose PTS system EIIA component: T15_0441; mannose PTS system EIIAB component: manX (T15_0438), T15_1840; mannose PTS system EIIC component: manY (T15_0439), T15_0594, T15_1841; mannose PTS system EIID component: manZ (T15_0440), T15_0595, T15_1842.
L-Rhamnulose => L-Rhamnulose 1-phosphate. ATP + L-Rhamnulose <=> ADP + L-Rhamnulose 1-phosphate (R03014, EC 2.7.1.5). Catalysed by rhamnulokinase: fucK (T15_1047).
alpha-D-Glucose <=> D-Fructose (R00878, EC 5.3.1.5). Catalysed by xylose isomerase: xylA (T15_0589).
L-Fucose <=> L-Fuculose (R03163, EC 5.3.1.25, 5.3.1.3). Catalysed by L-fucose/D-arabinose isomerase: fucI (T15_1048).
L-Fuculose 1-phosphate => (S)-Lactaldehyde + Glycerone phosphate. L-Fuculose 1-phosphate <=> Glycerone phosphate + (S)-Lactaldehyde (R02262, EC 4.1.2.17). Catalysed by L-fuculose-phosphate aldolase: fucA (T15_1049).

[Compounds on the reference map, across all species]
D-Fructose 6-phosphate; D-Fructose; GDP-mannose; Glycerone phosphate; D-Glyceraldehyde 3-phosphate; D-Mannose; (S)-Lactate; L-Sorbose; alpha-D-Glucose; D-Mannose 6-phosphate; GDP-L-fucose; D-Fructose 1,6-bisphosphate; Mannitol; (S)-Lactaldehyde; Mannan; L-Rhamnose; D-Glyceraldehyde; D-Mannose 1-phosphate; D-Mannitol 1-phosphate; beta-D-Fructose 2,6-bisphosphate; D-Sorbitol; L-Rhamnulose; GDP-D-mannuronate; L-Fucose; D-Fructose 1-phosphate; Sorbitol 6-phosphate; L-Fuculose 1-phosphate; L-Rhamnulose 1-phosphate; GDP-4-dehydro-6-deoxy-D-mannose; Fructan; D-Allose; L-Fuconate; L-Fuculose; (Alginate)n; L-Rhamnonate; L-Rhamnofuranose; 1,4-beta-D-Mannan; Sorbose 1-phosphate; D-Allose 6-phosphate; GDP-6-deoxy-D-talose; L-Fucose 1-phosphate; L-Rhamnono-1,4-lactone; GDP-6-deoxy-D-mannose; beta-D-Fructose 2-phosphate; 2-Dehydro-3-deoxy-L-fuconate; 2-Dehydro-3-deoxy-L-rhamnonate; (beta-D-Mannuronate)n; Oligouronide with 4-deoxy-alpha-L-erythro-hex-4-enopyranuronosyl group; ADP-mannose; 2-(alpha-D-Mannosyl)-3-phosphoglycerate; 2-O-(alpha-D-Mannosyl)-D-glycerate; L-Fucono-1,5-lactone; D-Allulose 6-phosphate; 2,4-Diketo-3-deoxy-L-fuconate; beta-L-Fucopyranose

The pathway described above: Fructose and mannose metabolism - Streptococcus suis T15
KEGG pathway ssui00051
Class: Metabolism > Carbohydrate metabolism

[Related pathways]
Glycolysis / Gluconeogenesis; Galactose metabolism; Ascorbate and aldarate metabolism; Amino sugar and nucleotide sugar metabolism; Pyruvate metabolism
